A KEGG organism pathway
Organism: Azotobacter vinelandii CA (Prokaryotes > Bacteria > other Gammaproteobacteria > Azotobacter)
Derived from the reference map by orthology, which does not show that the pathway is active here.

[Reaction sequence 1]
(1) Sulfate <=> Adenylyl sulfate. ATP + Sulfate <=> Diphosphate + Adenylyl sulfate (R00529, EC 2.7.7.4). Catalysed by bifunctional enzyme CysN/CysC: cysN (AvCA_12980); sulfate adenylyltransferase subunit 2: cysD (AvCA_12970).
(2) Adenylyl sulfate => 3'-Phosphoadenylyl sulfate. ATP + Adenylyl sulfate <=> ADP + 3'-Phosphoadenylyl sulfate (R00509, EC 2.7.1.25). Catalysed by adenylylsulfate kinase: cysC2 (AvCA_00500), cysC1 (AvCA_16180), AvCA_24694; bifunctional enzyme CysN/CysC: cysN.
(3) 3'-Phosphoadenylyl sulfate => Sulfite. Thioredoxin + 3'-Phosphoadenylyl sulfate <=> Thioredoxin disulfide + Sulfite + Adenosine 3',5'-bisphosphate (R02021, EC 1.8.4.8). Catalysed by phosphoadenosine phosphosulfate reductase: cysH (AvCA_23150).
(4) Sulfite <=> Hydrogen sulfide. Hydrogen sulfide + 3 NADP+ + 3 H2O <=> Sulfite + 3 NADPH + 3 H+ (R00858, EC 1.8.1.2). Catalysed by sulfite reductase (NADPH) flavoprotein alpha-component: AvCA_12370, AvCA_12440; sulfite reductase (NADPH) hemoprotein beta-component: cysI (AvCA_27520).

[Reaction sequence 2]
(1) L-Serine => O-Acetyl-L-serine. L-Serine + Acetyl-CoA <=> O-Acetyl-L-serine + CoA (R00586, EC 2.3.1.30). Catalysed by serine O-acetyltransferase: cysE1nif (AvCA_01650), cysE3 (AvCA_20980), cysE2 (AvCA_40420).
(2) O-Acetyl-L-serine + Hydrogen sulfide => L-Cysteine. O-Acetyl-L-serine + Hydrogen sulfide <=> L-Cysteine + Acetate (R00897, EC 2.5.1.47). Catalysed by cysteine synthase: cysK (AvCA_32850).

[Reaction sequence 3 (genes listed for only part of it)]
(1) S,S-Dimethyl-beta-propiothetin => 3-(Methylthio)propanoate. Reaction R10333. No gene is listed for this step.
(2) 3-(Methylthio)propanoate => 3-(Methylthio)propanoyl-CoA. ATP + 3-(Methylthio)propanoate + CoA <=> AMP + Diphosphate + 3-(Methylthio)propanoyl-CoA (R10820, EC 6.2.1.44). Catalysed by 3-(methylthio)propionyl---CoA ligase: AvCA_25250.
(3) 3-(Methylthio)propanoyl-CoA => 3-(Methylthio)acryloyl-CoA. 3-(Methylthio)propanoyl-CoA + Acceptor <=> 3-(Methylthio)acryloyl-CoA + Reduced acceptor (R11130, EC 1.3.99.41). Catalysed by 3-(methylsulfanyl)propanoyl-CoA dehydrogenase: AvCA_16400, AvCA_17380, AvCA_25210, AvCA_45920.
(4) 3-(Methylthio)acryloyl-CoA => Methanethiol + Acetaldehyde. Reaction R10936. No gene is listed for this step.

[Further reactions]
  3'-Phosphoadenylyl sulfate => Adenylyl sulfate. 3'-Phosphoadenylyl sulfate + H2O <=> Adenylyl sulfate + Orthophosphate (R00508, EC 3.1.3.7). Catalysed by 3'(2'), 5'-bisphosphate nucleotidase: AvCA_05500.
  O-Succinyl-L-homoserine + Hydrogen sulfide => Succinate + L-Homocysteine. O-Succinyl-L-homoserine + Hydrogen sulfide <=> L-Homocysteine + Succinate (R01288, EC 2.5.1.48, 2.5.1.-). Catalysed by cystathionine gamma-synthase: metB (AvCA_43850); O-succinylhomoserine sulfhydrylase: metZ (AvCA_34140).
  Thiosulfate => Sulfite. Thiosulfate + Cyanide ion <=> Sulfite + Thiocyanate (R01931, EC 2.8.1.1). Catalysed by thiosulfate/3-mercaptopyruvate sulfurtransferase: rhdA (AvCA_07450), AvCA_32980; thiosulfate sulfurtransferase: glpE (AvCA_46860).
  L-Homoserine => O-Succinyl-L-homoserine. Succinyl-CoA + L-Homoserine <=> CoA + O-Succinyl-L-homoserine (R01777, EC 2.3.1.46). Catalysed by homoserine O-acetyltransferase/O-succinyltransferase: metX (AvCA_03040).
  Alkanesulfonate => Sulfite. Alkanesulfonate + Reduced FMN + Oxygen <=> Aldehyde + FMN + Sulfite + H2O (R07210, EC 1.14.14.5). Catalysed by FMN reductase: ssuE (AvCA_30520); alkanesulfonate monooxygenase: AvCA_03710, ssuD (AvCA_21850), ssuD (AvCA_30500), AvCA_31330, msuD (AvCA_43870).
  Dimethyl sulfone => Methanesulfonic acid. Dimethyl sulfone + 2 Reduced FMN + 2 Oxygen <=> Methanesulfonic acid + Formaldehyde + 2 FMN + 2 H2O (R10203, EC 1.14.14.35). Catalysed by dimethylsulfone monooxygenase: sfnG (AvCA_43560).
  Methanesulfonic acid => Sulfite. Methanesulfonic acid + Reduced FMN + Oxygen <=> FMN + Sulfite + H2O + Formaldehyde (R10206, EC 1.14.14.34, 1.14.14.5). Catalysed by FMN reductase: ssuE; alkanesulfonate monooxygenase: AvCA_03710, ssuD, AvCA_31330, msuD.

[Other genes on the map]
  cysP (AvCA_30540): Sulfate ABC transporter-binding component-CysP-like protein [K02048]
  AvCA_31720: Sulfate-binding precursor protein [K23163]
  cysT (AvCA_31730): sulfate ABC transporter, permease protein CysT [K02046]
  cysW (AvCA_31740): sulfate ABC transporter, permease protein CysW [K02047]
  cysA (AvCA_31750): sulfate ABC transporter [K02045; EC 7.3.2.3]
  AvCA_03760: ABC transporter, substrate-binding protein, aliphatic sulfonate [K15553]
  AvCA_08130: ABC transporter, sulfate ester binding protein [K15553]
  AvCA_08170: sulfate ester transport system substrate-binding protein [K15553]
  AvCA_21640: nitrate/sulfonate/bicarbonate ABC transporter, substrate binding protein family 3 [K15553]
  AvCA_21720: ABC transporter, aliphatic sulfonate binding protein [K15553]
  asfC (AvCA_21910): ABC transporter, substrate-binding protein, aliphatic sulfonate [K15553]
  AvCA_21970: ABC transporter, taurine periplasmic binding protein [K15553]
  AvCA_22420: ABC nitrate/sulfonate/bicarbonate family transporter protein [K15553]
  AvCA_22500: ABC nitrate/sulfonate/bicarbonate family transporter protein [K15553]
  AvCA_29390: ABC-type nitrate/sulfonate/bicarbonate transport system,substrate binding component [K15553]
  ssuA (AvCA_30510): ABC transporter periplasmic aliphatic sulfonate-binding protein [K15553]
  AvCA_30880: ABC transporter, periplasmic substrate-binding protein [K15553]
  AvCA_30920: ABC transporter, periplasmic binding protein [K15553]
  AvCA_31110: ABC transporter substrate binding protein [K15553]
  AvCA_31360: ABC transporter periplasmic aliphatic sulfonate-binding protein [K15553]
  AvCA_31380: ABC nitrate/sulfonate/bicarbonate family transporter, periplasmic ligand binding protein [K15553]
  AvCA_31390: ABC nitrate/sulfonate/bicarbonate family transporter, periplasmic ligand binding protein [K15553]
  AvCA_31400: ABC nitrate/sulfonate/bicarbonate family transporter, periplasmic ligand binding protein [K15553]
  AvCA_31680: ABC transporter, aliphatic sulfonate substrate-binding protein [K15553]
  AvCA_40070: periplasmic sulfonate-binding protein of ABC transporter [K15553]
  AvCA_08100: ABC transporter, permease component [K15554]
  AvCA_21600: aliphatic sulfonates ABC transporter, inner membrane component [K15554]
  AvCA_21990: ABC transporter, inner membrane permease component [K15554]
  AvCA_22520: ABC transporter inner-membrane protein [K15554]
  AvCA_22530: ABC transporter inner-membrane protein [K15554]
  AvCA_29400: ABC-type nitrate/sulfonate/bicarbonate transport system, permease component [K15554]
  ssuC (AvCA_30490): aliphatic sulfonate ABC transporter permease protein [K15554]
  AvCA_30900: ABC transporter, permease protein [K15554]
  AvCA_31120: ABC transporter permease protein [K15554]
  AvCA_08090: ABC transporter, ATP-binding component [K15555; EC 7.6.2.14]
  AvCA_21610: aliphatic sulfonates ABC transporter, ATP binding component [K15555; EC 7.6.2.14]
  AvCA_21980: ABC transporter, ATP binding component [K15555; EC 7.6.2.14]
  AvCA_22550: ABC transporter ATP-binding protein [K15555; EC 7.6.2.14]
  AvCA_29410: ABC transporter, ATP binding component [K15555; EC 7.6.2.14]
  ssuB (AvCA_30480): aliphatic sulfonates transport ATP-binding subunit [K15555; EC 7.6.2.14]
  AvCA_30910: ABC transporter, ATP-binding protein [K15555; EC 7.6.2.14]
  AvCA_31130: ABC transporter ATP binding protein [K15555; EC 7.6.2.14]

Name of this pathway: Sulfur metabolism - Azotobacter vinelandii CA
KEGG pathway avl00920
Class: Metabolism > Energy metabolism

[Modules complete in this genome]
  Cysteine biosynthesis, serine => cysteine (M00021)
  Assimilatory sulfate reduction, sulfate => H2S (M00176)
